Path2Models BMID000000142594: Vitamin B6 metabolism
Organism: Pseudomonas aeruginosa B136-33
17 reactions and 9 genes.
The model assigns no subsystems; reactions are grouped by the KEGG pathway of their KEGG reaction, so a group may be only a fragment of its pathway. Arrows are two-way because the pipeline did not curate directions.

1. Pyridoxamine-5'-phosphate:oxygen oxidoreductase (deaminating) (MNXR4532_i), EC 1.4.3.5
   H2O + pyridoxamine 5'-phosphate(1-) + dioxygen <=> NH4(+) + pyridoxal 5'-phosphate + hydrogen peroxide  (intracellular)
   Genes: G655_20040

2. Pyridoxamine:oxygen oxidoreductase (deaminating) (MNXR14875_i), EC 1.4.3.5
   H2O + dioxygen + pyridoxaminium(1+) <=> NH4(+) + hydrogen peroxide + pyridoxal  (intracellular)
   Genes: G655_20040

3. ATP:pyridoxal 5'-phosphotransferase (MNXR4538_i), EC 2.7.1.35
   H(+) + pyridoxal 5'-phosphate + ADP <=> ATP + pyridoxal  (intracellular)
   Genes: G655_28995

4. Pyridoxine:oxygen oxidoreductase (deaminating) (MNXR4540_i), EC 1.1.3.12, 1.4.3.5
   dioxygen + pyridoxine <=> hydrogen peroxide + pyridoxal  (intracellular)
   Genes: G655_20040

5. Pyridoxine:NADP+ 4-oxidoreductase (MNXR6914_i), EC 1.1.1.65
   H(+) + pyridoxal + NADPH <=> pyridoxine + NADP(+)  (intracellular)
   Genes: G655_20040

6. ATP:pyridoxine 5'-phosphotransferase (MNXR4539_i), EC 2.7.1.-, 2.7.1.35
   H(+) + pyridoxine 5'-phosphate(2-) + ADP <=> ATP + pyridoxine  (intracellular)
   Genes: G655_28995

7. pyridoxine-5'-phosphate phosphohydrolase (MNXR4141_i), EC 3.1.3.74
   H2O + pyridoxine 5'-phosphate(2-) <=> pyridoxine + phosphate  (intracellular)
   Genes: G655_28995

8. pyridoxal-5'-phosphate phosphohydrolase (MNXR4543_i), EC 3.1.3.74
   pyridoxal + phosphate <=> pyridoxal 5'-phosphate + H2O  (intracellular)
   Genes: G655_28995

9. Pyridoxine 5-phosphate:oxygen oxidoreductase (MNXR4138_i), EC 1.4.3.5
   dioxygen + pyridoxine 5'-phosphate(2-) <=> pyridoxal 5'-phosphate + hydrogen peroxide  (intracellular)
   Genes: G655_20040

10. ATP:pyridoxal 5'-phosphotransferase (MNXR4534_i), EC 2.7.1.35
   H(+) + pyridoxamine 5'-phosphate(1-) + ADP <=> ATP + pyridoxaminium(1+)  (intracellular)
   Genes: G655_28995

11. pyridoxamine-5'-phosphate phosphohydrolase (MNXR3064_i), EC 3.1.3.74
   H2O + pyridoxamine 5'-phosphate(1-) <=> pyridoxaminium(1+) + phosphate  (intracellular)
   Genes: G655_28995

12. pyridoxine 5'-phosphate synthase (MNXR8716_i), EC 2.6.99.2
   H(+) + 2 H2O + pyridoxine 5'-phosphate(2-) + phosphate <=> 3-ammonio-2-oxopropyl phosphate(1-) + 1-deoxy-D-xylulose 5-phosphate(2-)  (intracellular)
   Genes: G655_21500

13. O-Phospho-4-hydroxy-L-threonine phospho-lyase (adding water) (MNXR239_i), EC 4.2.3.1
   H2O + 4-(phosphonooxy)-L-threonine <=> 4-hydroxy-L-threonine + phosphate  (intracellular)
   Genes: G655_06115

14. NAD-dependent threonine 4-phosphate dehydrogenase (MNXR56517_i), EC 1.1.1.262
   2 H(+) + NADH(2-) + (2S)-2-amino-3-oxo-4-(phosphonatooxy)butanoate <=> 4-(phosphonooxy)-L-threonine + NAD(+)  (intracellular)
   Genes: G655_03000 or G655_14090

15. 4-phospho-D-erythronate:NAD+ 2-oxidoreductase (MNXR4160_i), EC 1.1.1.290
   H(+) + NADH(2-) + (R)-3-hydroxy-2-oxo-4-(phosphonatoooxy)butanoate <=> 4-O-phosphonato-D-erythronate(3-) + NAD(+)  (intracellular)
   Genes: G655_18305

16. D-erythrose 4-phosphate:NAD+ oxidoreductase (MNXR1822_i), EC 1.2.1.72
   H2O + D-erythrose 4-phosphate(2-) + NAD(+) <=> 2 H(+) + NADH(2-) + 4-O-phosphonato-D-erythronate(3-)  (intracellular)
   Genes: G655_02790

17. O-Phospho-4-hydroxy-L-threonine:2-oxoglutarate aminotransferase (MNXR32039_i), EC 2.6.1.52
   2-oxoglutarate + 4-(phosphonooxy)-L-threonine <=> (R)-3-hydroxy-2-oxo-4-(phosphonatoooxy)butanoate + L-glutamate  (intracellular)
   Genes: G655_09010

Genes: G655_20040, G655_28995, G655_06115, G655_03000, G655_14090, G655_09010, G655_18305, G655_02790, G655_21500